AGORA 1.03 Anaerostipes hadrus DSM 3319: Heme synthesis
Organism: Anaerostipes hadrus DSM 3319
5 reactions and 4 genes.

reaction | equation | compartment | EC | gene rule | PMID
CPPPGO: Coproporphyrinogen Oxidase (O2 Required) | Coproporphyrinogen III + 2 H+ + O2 -> 2 CO2 + 2 H2O + Protoporphyrinogen IX | cytosol | 1.3.3.3 | g.32259.CDS.1811 | -
G1SAT: glutamate-1-semialdehyde aminotransferase | L-Glutamate 1-semialdehyde <-> 5-Amino-4-oxopentanoate | cytosol | 5.4.3.8 | g.32259.CDS.436 | -
PPBNGS: Porphobilinogen Synthase | 2 5-Amino-4-oxopentanoate -> 2 H2O + H+ + Porphobilinogen | cytosol | 4.2.1.24 | g.32259.CDS.527 | -
HMBS: Hydroxymethylbilane Synthase | H2O + 4 Porphobilinogen -> Hydroxymethylbilane + 4 Ammonium | cytosol | 2.5.1.61, 4.3.1.8 | g.32259.CDS.258 | -
UPP3S: Uroporphyrinogen-Iii Synthase | Hydroxymethylbilane -> H2O + Uroporphyrinogen III | cytosol | 4.2.1.75 | - | -